A KEGG organism pathway
Organism: Dactylosporangium vinaceum NRRL B-16293 (Prokaryotes > Bacteria > Actinomycetota > Dactylosporangium)
Derived from the reference map by orthology, which does not show that the pathway is active here.

Reaction sequence 1
Step 1: Phosphatidylethanolamine => Phosphatidyl-N-methylethanolamine. S-Adenosyl-L-methionine + Phosphatidylethanolamine <=> S-Adenosyl-L-homocysteine + Phosphatidyl-N-methylethanolamine (R02056, EC 2.1.1.17). Catalysed by phosphatidylethanolamine/phosphatidyl-N-methylethanolamine N-methyltransferase: Dmats_15930, Dmats_16195.
Step 2: Phosphatidyl-N-methylethanolamine => Phosphatidyl-N-dimethylethanolamine. S-Adenosyl-L-methionine + Phosphatidyl-N-methylethanolamine <=> S-Adenosyl-L-homocysteine + Phosphatidyl-N-dimethylethanolamine (R03424, EC 2.1.1.71). Catalysed by phosphatidylethanolamine/phosphatidyl-N-methylethanolamine N-methyltransferase: Dmats_15930, Dmats_16195.
Step 3: Phosphatidyl-N-dimethylethanolamine => Phosphatidylcholine. S-Adenosyl-L-methionine + Phosphatidyl-N-dimethylethanolamine <=> S-Adenosyl-L-homocysteine + Phosphatidylcholine (R01320, EC 2.1.1.71). Catalysed by phosphatidylethanolamine/phosphatidyl-N-methylethanolamine N-methyltransferase: Dmats_15930, Dmats_16195.

Further reactions
Phosphatidate => CDP-diacylglycerol. CTP + Phosphatidate <=> Diphosphate + CDP-diacylglycerol (R01799, EC 2.7.7.41). Catalysed by phosphatidate cytidylyltransferase: Dmats_07945.
1,2-Diacyl-sn-glycerol => Phosphatidate. ATP + 1,2-Diacyl-sn-glycerol <=> ADP + Phosphatidate (R02240, EC 2.7.1.107). Catalysed by diacylglycerol kinase (ATP): Dmats_31590.
sn-Glycero-3-phosphocholine => sn-Glycerol 3-phosphate + Choline. sn-Glycero-3-phosphocholine + H2O <=> Choline + sn-Glycerol 3-phosphate (R01030, EC 3.1.4.46). Catalysed by glycerophosphoryl diester phosphodiesterase: Dmats_13955, Dmats_43045, Dmats_47610.
sn-Glycerol 3-phosphate <=> Glycerone phosphate. sn-Glycerol 3-phosphate + NAD+ <=> Glycerone phosphate + NADH + H+ (R00842, EC 1.1.1.94). Catalysed by glycerol-3-phosphate dehydrogenase (NAD(P)+): Dmats_07635.
1-Acyl-sn-glycerol 3-phosphate => Phosphatidate. Phosphatidate + CoA <=> 1-Acyl-sn-glycerol 3-phosphate + Acyl-CoA (R02241, EC 2.3.1.51). Catalysed by 1-acyl-sn-glycerol-3-phosphate acyltransferase: Dmats_22395, Dmats_39180, Dmats_42295.
sn-Glycerol 3-phosphate <=> Glycerone phosphate. sn-Glycerol 3-phosphate + NADP+ <=> Glycerone phosphate + NADPH + H+ (R00844, EC 1.1.1.94). Catalysed by glycerol-3-phosphate dehydrogenase (NAD(P)+): Dmats_07635.
sn-Glycerol 3-phosphate <=> Glycerone phosphate. sn-Glycerol 3-phosphate + FAD <=> Glycerone phosphate + FADH2 (R00848, EC 1.1.5.3). Catalysed by glycerol-3-phosphate dehydrogenase: Dmats_02480, Dmats_20455.
sn-Glycero-3-phosphoethanolamine => Ethanolamine + sn-Glycerol 3-phosphate. sn-Glycero-3-phosphoethanolamine + H2O <=> Ethanolamine + sn-Glycerol 3-phosphate (R01470, EC 3.1.4.46). Catalysed by glycerophosphoryl diester phosphodiesterase: Dmats_13955, Dmats_43045, Dmats_47610.
CDP-diacylglycerol => Phosphatidylglycerophosphate. CDP-diacylglycerol + sn-Glycerol 3-phosphate <=> CMP + Phosphatidylglycerophosphate (R01801, EC 2.7.8.5). Catalysed by CDP-diacylglycerol---glycerol-3-phosphate 3-phosphatidyltransferase: pgsA (Dmats_08255).
CDP-diacylglycerol + Phosphatidylglycerol => Cardiolipin. Phosphatidylglycerol + CDP-diacylglycerol <=> Cardiolipin + CMP (R02030, EC 2.7.8.41). Catalysed by cardiolipin synthase (CMP-forming): Dmats_30960.

This pathway is Glycerophospholipid metabolism - Dactylosporangium vinaceum NRRL B-16293.
KEGG pathway dmat00564
Class: Metabolism > Lipid metabolism

Modules complete in this genome
Phosphatidylcholine (PC) biosynthesis, PE => PC (M00091)
